Pathway: Cyanoamino acid metabolism - Pseudomonas aeruginosa RP73
KEGG pathway prp00460
Organism: Pseudomonas aeruginosa RP73 (Prokaryotes > Bacteria > other Gammaproteobacteria > Pseudomonas)
The steps and any description are KEGG's general ones. This genome's genes are matched to them by orthology.
Class: Metabolism > Metabolism of other amino acids

## Reactions
L-Asparagine => L-Aspartate. L-Asparagine + H2O <=> L-Aspartate + Ammonia (R00485, EC 3.5.1.1). Catalysed by L-asparaginase: M062_11785.
3-Cyano-L-alanine => gamma-Glutamyl-beta-cyanoalanine. 3-Cyano-L-alanine + L-Glutamate <=> gamma-Glutamyl-beta-cyanoalanine + H2O (R03970, EC 2.3.2.2). Catalysed by gamma-glutamyltranspeptidase / glutathione hydrolase: M062_00825, M062_01805, M062_07260.
3-Aminopropiononitrile => gamma-Glutamyl-beta-aminopropiononitrile. 3-Aminopropiononitrile + L-Glutamate <=> gamma-Glutamyl-beta-aminopropiononitrile + H2O (R03971, EC 2.3.2.2). Catalysed by gamma-glutamyltranspeptidase / glutathione hydrolase: M062_00825, M062_01805, M062_07260.
Glycine <=> L-Serine. 5,10-Methylenetetrahydrofolate + Glycine + H2O <=> Tetrahydrofolate + L-Serine (R00945, EC 2.1.2.1). Catalysed by glycine hydroxymethyltransferase: glyA (M062_24230), glyA (M062_12755), glyA (M062_28530).
Glycine => Hydrogen cyanide. Glycine + 2 Acceptor <=> Hydrogen cyanide + CO2 + 2 Reduced acceptor (R05704, EC 1.4.99.5). Catalysed by hydrogen cyanide synthase HcnA: M062_11375; hydrogen cyanide synthase HcnB: M062_11380; hydrogen cyanide synthase HcnC: M062_11385.
